One subsystem of Vibrio-natriegens-CCUG16371-M9 (27410/27410-2020-group-project-group-7_vibrio-natriegens), a genome-scale metabolic model of Vibrio natriegens: 3 reactions and 3 genes.
The model file names no subsystems; reactions are grouped by the subsystem or pathway that their identifiers have in BiGG, VMH, KEGG or MetaCyc, so a group may be only a fragment of its pathway.

1. Glycerate kinase, EC 2.7.1.31
   ATP + (R)-Glycerate -> 3-Phospho-D-glycerate + ADP + H+  (cytosol)
   Genes: WP_065302854.1 or WP_065303212.1

2. Glycolate dehydrogenase (NAD), EC 1.1.1.79
   Glyoxylate + H+ + NADH -> Glycolate + NAD+  (cytosol)
   Genes: WP_065302988.1

3. Glycolate dehydrogenase (NADP), EC 1.1.1.79
   Glyoxylate + H+ + NADPH -> Glycolate + NADP+  (cytosol)
   Genes: WP_065302988.1

Genes: WP_065302854.1, WP_065303212.1, WP_065302988.1

Subsystem: Glyoxylate Metabolism